A KEGG organism pathway
Organism: Denitratisoma sp. DHT3 (Prokaryotes > Bacteria > Betaproteobacteria > Denitratisoma)
Genes are placed on KEGG's reference pathway by orthology. The organism may not use every step.
Only part of this genome's gene assignments is listed here. (part 2 of 3)

[Reaction sequence 10 (genes listed for only part of it)]
(5) UDP-N-acetyl-alpha-D-glucosamine <=> UDP-N-acetyl-3-(1-carboxyvinyl)-D-glucosamine. Phosphoenolpyruvate + UDP-N-acetyl-alpha-D-glucosamine <=> UDP-N-acetyl-3-(1-carboxyvinyl)-D-glucosamine + Orthophosphate (R00660, EC 2.5.1.7). Catalysed by UDP-N-acetylglucosamine 1-carboxyvinyltransferase: murA (B9N43_07795).
(6) UDP-N-acetyl-3-(1-carboxyvinyl)-D-glucosamine <=> UDP-N-acetylmuramate. Reaction R03191 or R03192.

[Reaction sequence 11 (genes listed for only part of it)]
(1) Chorismate <=> Anthranilate. Chorismate + Ammonia <=> Anthranilate + Pyruvate + H2O (R00985, EC 4.1.3.27). Catalysed by anthranilate synthase component II: B9N43_09385. Alternatively: Chorismate + L-Glutamine <=> Anthranilate + Pyruvate + L-Glutamate (R00986, EC 4.1.3.27). Catalysed by anthranilate synthase component II: B9N43_09385.
(2) Anthranilate <=> N-(5-Phospho-D-ribosyl)anthranilate. Reaction R01073.
(3) N-(5-Phospho-D-ribosyl)anthranilate <=> 1-(2-Carboxyphenylamino)-1-deoxy-D-ribulose 5-phosphate. Reaction R03509.
(4) 1-(2-Carboxyphenylamino)-1-deoxy-D-ribulose 5-phosphate <=> Indoleglycerol phosphate. 1-(2-Carboxyphenylamino)-1-deoxy-D-ribulose 5-phosphate <=> Indoleglycerol phosphate + CO2 + H2O (R03508, EC 4.1.1.48). Catalysed by indole-3-glycerol phosphate synthase: trpC (B9N43_09375).
(5) Indoleglycerol phosphate <=> L-Tryptophan. Reaction R02722.

[Reaction sequence 12 (genes listed for only part of it)]
(1) Sedoheptulose 7-phosphate <=> D-glycero-beta-D-manno-Heptose 7-phosphate. Reaction R05645.
(2) D-glycero-beta-D-manno-Heptose 7-phosphate <=> D-glycero-beta-D-manno-Heptose 1,7-bisphosphate. ATP + D-glycero-beta-D-manno-Heptose 7-phosphate <=> ADP + D-glycero-beta-D-manno-Heptose 1,7-bisphosphate (R05646, EC 2.7.1.167). Catalysed by D-glycero-beta-D-manno-heptose-7-phosphate kinase: rfaE1 (B9N43_16075).
(3) D-glycero-beta-D-manno-Heptose 1,7-bisphosphate <=> D-glycero-beta-D-manno-Heptose 1-phosphate. Reaction R05647.
(4) D-glycero-beta-D-manno-Heptose 1-phosphate <=> ADP-D-glycero-beta-D-manno-heptose. ATP + D-glycero-beta-D-manno-Heptose 1-phosphate <=> Diphosphate + ADP-D-glycero-beta-D-manno-heptose (R05644, EC 2.7.7.70). Catalysed by D-glycero-beta-D-manno-heptose 1-phosphate adenylyltransferase: rfaE2 (B9N43_09210).
(5) ADP-D-glycero-beta-D-manno-heptose <=> ADP-L-glycero-beta-D-manno-heptose (R05176, EC 5.1.3.20). Catalysed by ADP-L-glycero-D-manno-heptose 6-epimerase: rfaD (B9N43_16080).

[Reaction sequence 13]
(1) alpha-D-Glucose <=> alpha-D-Glucose 6-phosphate. ATP + alpha-D-Glucose <=> ADP + alpha-D-Glucose 6-phosphate (R01786, EC 2.7.1.2). Catalysed by glucokinase: glk (B9N43_14485).
(2) alpha-D-Glucose 6-phosphate <=> D-Glucose 1-phosphate. D-Glucose 1-phosphate <=> alpha-D-Glucose 6-phosphate (R00959, EC 5.4.2.2). Catalysed by phosphomannomutase / phosphoglucomutase: B9N43_08355.
(3) D-Glucose 1-phosphate <=> UDP-glucose. UTP + D-Glucose 1-phosphate <=> Diphosphate + UDP-glucose (R00289, EC 2.7.7.9). Catalysed by UTP--glucose-1-phosphate uridylyltransferase: galU (B9N43_05775).

[Reaction sequence 14]
(1) Nitrate <=> Nitrite. Nitrite + Acceptor + H2O <=> Nitrate + Reduced acceptor (R00798, EC 1.7.99.-). Catalysed by nitrate reductase / nitrite oxidoreductase, beta subunit: narH (B9N43_07445); assimilatory nitrate reductase catalytic subunit: B9N43_01375; nitrate reductase gamma subunit: narI (B9N43_07455).
(2) Nitrite <=> Ammonia. Ammonia + 3 NAD+ + 2 H2O <=> Nitrite + 3 NADH + 3 H+ (R00787, EC 1.7.1.4). Catalysed by nitrite reductase [NAD(P)H] small subunit: nirD (B9N43_01370). Alternatively: Ammonia + 3 NADP+ + 2 H2O <=> Nitrite + 3 NADPH + 3 H+ (R00789, EC 1.7.1.4). Catalysed by nitrite reductase [NAD(P)H] small subunit: nirD.

[Reaction sequence 15 (genes listed for only part of it)]
(1) 3-Methyl-2-oxobutanoic acid + Acetyl-CoA <=> alpha-Isopropylmalate. Reaction R01213.
(2) alpha-Isopropylmalate => (2R,3S)-3-Isopropylmalate. alpha-Isopropylmalate <=> 2-Isopropylmaleate + H2O (R03968, EC 4.2.1.33). Catalysed by 3-isopropylmalate/(R)-2-methylmalate dehydratase large subunit: leuC (B9N43_07625); 3-isopropylmalate/(R)-2-methylmalate dehydratase small subunit: leuD (B9N43_07615). Then: (2R,3S)-3-Isopropylmalate <=> 2-Isopropylmaleate + H2O (R04001, EC 4.2.1.33). Catalysed by 3-isopropylmalate/(R)-2-methylmalate dehydratase large subunit: leuC; 3-isopropylmalate/(R)-2-methylmalate dehydratase small subunit: leuD.
(3) (2R,3S)-3-Isopropylmalate <=> 4-Methyl-2-oxopentanoate. (2R,3S)-3-Isopropylmalate + NAD+ <=> (2S)-2-Isopropyl-3-oxosuccinate + NADH + H+ (R04426, EC 1.1.1.85). Catalysed by 3-isopropylmalate dehydrogenase: leuB (B9N43_07610). Then: 4-Methyl-2-oxopentanoate + CO2 <=> (2S)-2-Isopropyl-3-oxosuccinate (R01652). Non-enzymatic.

[Reaction sequence 16]
(1) L-Serine <=> O-Acetyl-L-serine. L-Serine + Acetyl-CoA <=> O-Acetyl-L-serine + CoA (R00586, EC 2.3.1.30). Catalysed by serine O-acetyltransferase: cysE (B9N43_00345).
(2) O-Acetyl-L-serine + Hydrogen sulfide <=> L-Cysteine. O-Acetyl-L-serine + Hydrogen sulfide <=> L-Cysteine + Acetate (R00897, EC 2.5.1.47). Catalysed by cysteine synthase: cysK (B9N43_00980).

[Reaction sequence 17 (genes listed for only part of it)]
(1) Chorismate <=> Prephenate (R01715, EC 5.4.99.5). Catalysed by chorismate mutase / prephenate dehydratase: pheA (B9N43_08625).
(2) Prephenate <=> Phenylpyruvate. Prephenate <=> Phenylpyruvate + H2O + CO2 (R01373, EC 4.2.1.51). Catalysed by chorismate mutase / prephenate dehydratase: pheA.
(3) Phenylpyruvate <=> L-Phenylalanine. Reaction R00694.

[Reaction sequence 18 (genes listed for only part of it)]
(1) Octanoyl-[acp] <=> [Lipoyl-carrier protein E2]-N6-octanoyl-L-lysine. Reaction R12427.
(2) [Lipoyl-carrier protein E2]-N6-octanoyl-L-lysine <=> Enzyme N6-(dihydrolipoyl)lysine. [Lipoyl-carrier protein E2]-N6-octanoyl-L-lysine + [Fe-S] cluster scaffold protein carrying a [4Fe-4S]2+ cluster + 2 S-Adenosyl-L-methionine + 2 Reduced [2Fe-2S] ferredoxin + 8 H+ <=> Enzyme N6-(dihydrolipoyl)lysine + [Fe-S] cluster scaffold protein + 2 Hydrogen sulfide + 4 Fe2+ + 2 L-Methionine + 2 5'-Deoxyadenosine + 2 Oxidized [2Fe-2S] ferredoxin (R12423, EC 2.8.1.8). Catalysed by lipoyl synthase: lipA (B9N43_10485), lipA (B9N43_11145).
(3) From the substrate of step 1: Octanoyl-[acp] <=> [Glycine cleavage system H]-N6-octanoyl-L-lysine. Reaction R12428.
(4) [Glycine cleavage system H]-N6-octanoyl-L-lysine <=> Dihydrolipoylprotein. [Glycine cleavage system H]-N6-octanoyl-L-lysine + [Fe-S] cluster scaffold protein carrying a [4Fe-4S]2+ cluster + 2 S-Adenosyl-L-methionine + 2 Reduced [2Fe-2S] ferredoxin + 8 H+ <=> Dihydrolipoylprotein + [Fe-S] cluster scaffold protein + 2 Hydrogen sulfide + 4 Fe2+ + 2 L-Methionine + 2 5'-Deoxyadenosine + 2 Oxidized [2Fe-2S] ferredoxin (R12424, EC 2.8.1.8). Catalysed by lipoyl synthase: lipA.

[Reaction sequence 19]
(1) 5-Amino-6-(1-D-ribitylamino)uracil <=> 5-Amino-5-(4-hydroxybenzyl)-6-(D-ribitylimino)-5,6-dihydrouracil. 5-Amino-6-(1-D-ribitylamino)uracil + L-Tyrosine + S-Adenosyl-L-methionine <=> 5-Amino-5-(4-hydroxybenzyl)-6-(D-ribitylimino)-5,6-dihydrouracil + Iminoglycine + L-Methionine + 5'-Deoxyadenosine (R12161, EC 2.5.1.147). Catalysed by FO synthase: fbiC (B9N43_02535), fbiC (B9N43_10395), fbiC (B9N43_13410).
(2) 5-Amino-5-(4-hydroxybenzyl)-6-(D-ribitylimino)-5,6-dihydrouracil <=> 7,8-Didemethyl-8-hydroxy-5-deazariboflavin. 5-Amino-5-(4-hydroxybenzyl)-6-(D-ribitylimino)-5,6-dihydrouracil + S-Adenosyl-L-methionine <=> 7,8-Didemethyl-8-hydroxy-5-deazariboflavin + Ammonia + L-Methionine + 5'-Deoxyadenosine (R12162, EC 4.3.1.32). Catalysed by FO synthase: fbiC.
(3) New starting compound: (2S)-2-Phospholactate <=> (2S)-Lactyl-2-diphospho-5'-guanosine. (2S)-2-Phospholactate + GTP <=> (2S)-Lactyl-2-diphospho-5'-guanosine + Diphosphate (R09397, EC 2.7.7.68). Catalysed by 2-phospho-L-lactate/phosphoenolpyruvate guanylyltransferase: cofC (B9N43_02435), cofC (B9N43_13415).
(4) (2S)-Lactyl-2-diphospho-5'-guanosine + 7,8-Didemethyl-8-hydroxy-5-deazariboflavin <=> Coenzyme F420-0. 7,8-Didemethyl-8-hydroxy-5-deazariboflavin + (2S)-Lactyl-2-diphospho-5'-guanosine <=> Coenzyme F420-0 + GMP (R09398, EC 2.7.8.28). Catalysed by LPPG:FO 2-phospho-L-lactate transferase: B9N43_13420.
(5) Coenzyme F420-0 <=> Coenzyme F420-1. Coenzyme F420-0 + GTP + L-Glutamate <=> Coenzyme F420-1 + GDP + Orthophosphate (R09399, EC 6.3.2.31). Catalysed by coenzyme F420-0:L-glutamate ligase / coenzyme F420-1:gamma-L-glutamate ligase: cofE (B9N43_13425).
(6) Coenzyme F420-1 <=> Coenzyme F420. Coenzyme F420-1 + GTP + L-Glutamate <=> Coenzyme F420 + GDP + Orthophosphate (R09400, EC 6.3.2.34). Catalysed by coenzyme F420-0:L-glutamate ligase / coenzyme F420-1:gamma-L-glutamate ligase: cofE.

[Reaction sequence 20 (genes listed for only part of it)]
(1) Ammonia <=> L-Glutamine. ATP + L-Glutamate + Ammonia <=> ADP + Orthophosphate + L-Glutamine (R00253, EC 6.3.1.2). Catalysed by glutamine synthetase: glnA (B9N43_12535).
(2) L-Glutamine <=> Carbamoyl phosphate. 2 ATP + L-Glutamine + HCO3- + H2O <=> 2 ADP + Orthophosphate + L-Glutamate + Carbamoyl phosphate (R00575, EC 6.3.5.5). Catalysed by carbamoyl-phosphate synthase large subunit: carB (B9N43_05015).
(3) Carbamoyl phosphate <=> L-Citrulline. Carbamoyl phosphate + L-Ornithine <=> Orthophosphate + L-Citrulline (R01398, EC 2.1.3.3). Catalysed by ornithine carbamoyltransferase: argF (B9N43_07735).
(4) L-Citrulline <=> N-(L-Arginino)succinate. Reaction R01954.
(5) N-(L-Arginino)succinate <=> L-Arginine. N-(L-Arginino)succinate <=> Fumarate + L-Arginine (R01086, EC 4.3.2.1). Catalysed by argininosuccinate lyase: argH (B9N43_08605).
(6) L-Arginine <=> CO2 + Ammonia. Reaction R13308.

[Reaction sequence 21 (genes listed for only part of it)]
(1) Pyruvate <=> (R)-2-Methylmalate. Reaction R07399.
(2) (R)-2-Methylmalate <=> 2-Methylmaleate. (R)-2-Methylmalate <=> 2-Methylmaleate + H2O (R03896, EC 4.2.1.35). Catalysed by 3-isopropylmalate/(R)-2-methylmalate dehydratase large subunit: leuC; 3-isopropylmalate/(R)-2-methylmalate dehydratase small subunit: leuD.
(3) 2-Methylmaleate <=> D-erythro-3-Methylmalate. 2-Methylmaleate + H2O <=> D-erythro-3-Methylmalate (R03898, EC 4.2.1.35). Catalysed by 3-isopropylmalate/(R)-2-methylmalate dehydratase large subunit: leuC; 3-isopropylmalate/(R)-2-methylmalate dehydratase small subunit: leuD.
(4) D-erythro-3-Methylmalate <=> 2-Oxobutanoate. 2-Oxobutanoate + CO2 + NADH + H+ <=> D-erythro-3-Methylmalate + NAD+ (R00994, EC 1.1.1.85). Catalysed by 3-isopropylmalate dehydrogenase: leuB.

[Reaction sequence 22]
(1) Starch <=> D-Glucose 1-phosphate. Starch + Orthophosphate <=> Amylose + D-Glucose 1-phosphate (R02111, EC 2.4.1.1). Catalysed by glycogen phosphorylase: B9N43_14455.
(2) D-Glucose 1-phosphate <=> D-Glucose 6-phosphate (R08639, EC 5.4.2.2). Catalysed by phosphomannomutase / phosphoglucomutase: B9N43_08355.

[Further reactions]
Acetyl-CoA <=> Malonyl-CoA. ATP + Acetyl-CoA + HCO3- <=> ADP + Orthophosphate + Malonyl-CoA (R00742, EC 6.4.1.2). Catalysed by acetyl-CoA carboxylase, biotin carboxylase subunit: accC (B9N43_13020); acetyl-CoA carboxylase biotin carboxyl carrier protein: accB (B9N43_13015).
3-Hydroxypropionyl-CoA <=> Propenoyl-CoA. 3-Hydroxypropionyl-CoA <=> Propenoyl-CoA + H2O (R03045, EC 4.2.1.17). Catalysed by enoyl-CoA hydratase: B9N43_01090, B9N43_08480; 3-hydroxyacyl-CoA dehydrogenase / enoyl-CoA hydratase / 3-hydroxybutyryl-CoA epimerase: B9N43_04725.
Propanoyl-CoA <=> (S)-Methylmalonyl-CoA. ATP + Propanoyl-CoA + HCO3- <=> ADP + Orthophosphate + (S)-Methylmalonyl-CoA (R01859, EC 6.4.1.3). Catalysed by propionyl-CoA carboxylase alpha subunit: accC (B9N43_11240).
(R)-Methylmalonyl-CoA <=> Succinyl-CoA (R00833, EC 5.4.99.2). Catalysed by methylmalonyl-CoA mutase: B9N43_11225.
Malonyl-CoA + Acyl-carrier protein <=> Malonyl-[acyl-carrier protein]. Malonyl-CoA + Acyl-carrier protein <=> CoA + Malonyl-[acyl-carrier protein] (R01626, EC 2.3.1.39). Catalysed by [acyl-carrier-protein] S-malonyltransferase: fabD (B9N43_03470).
Acetyl-CoA <=> Pyruvate. 2 Reduced ferredoxin + Acetyl-CoA + CO2 + 2 H+ <=> 2 Oxidized ferredoxin + Pyruvate + CoA (R01196, EC 1.2.7.1). Catalysed by pyruvate ferredoxin oxidoreductase alpha subunit: porA (B9N43_01495).
Pyruvate <=> Oxaloacetate. ATP + Pyruvate + HCO3- <=> ADP + Orthophosphate + Oxaloacetate (R00344, EC 6.4.1.1). Catalysed by pyruvate carboxylase: B9N43_02515.
Oxaloacetate + Acetyl-CoA <=> Citrate. Citrate + CoA <=> Acetyl-CoA + H2O + Oxaloacetate (R00351, EC 2.3.3.1). Catalysed by citrate synthase: gltA (B9N43_03845).
2-Oxoglutarate <=> L-Glutamate. L-Glutamate + NADP+ + H2O <=> 2-Oxoglutarate + Ammonia + NADPH + H+ (R00248, EC 1.4.1.13). Catalysed by glutamate synthase (NADPH) large chain: B9N43_00840; glutamate synthase (NADPH) small chain: gltD (B9N43_00845).
D-Fructose 6-phosphate + D-Glyceraldehyde 3-phosphate <=> D-Erythrose 4-phosphate + D-Xylulose 5-phosphate (R01067, EC 2.2.1.1). Catalysed by transketolase: tkt (B9N43_15420).
Sedoheptulose 7-phosphate + D-Glyceraldehyde 3-phosphate <=> D-Ribose 5-phosphate + D-Xylulose 5-phosphate (R01641, EC 2.2.1.1). Catalysed by transketolase: tkt.
6-(Hydroxymethyl)-7,8-dihydropterin <=> 6-Hydroxymethyl-7,8-dihydropterin diphosphate. ATP + 6-(Hydroxymethyl)-7,8-dihydropterin <=> AMP + 6-Hydroxymethyl-7,8-dihydropterin diphosphate (R03503, EC 2.7.6.3). Catalysed by 2-amino-4-hydroxy-6-hydroxymethyldihydropteridine diphosphokinase: folK (B9N43_07405).
6-(Hydroxymethyl)-7,8-dihydropterin <=> Dihydropteroate. 6-(Hydroxymethyl)-7,8-dihydropterin + 4-Aminobenzoate <=> Dihydropteroate + H2O (R03066, EC 2.5.1.15). Catalysed by dihydropteroate synthase: folP (B9N43_04985).
6-Hydroxymethyl-7,8-dihydropterin diphosphate <=> Dihydropteroate. 6-Hydroxymethyl-7,8-dihydropterin diphosphate + 4-Aminobenzoate <=> Diphosphate + Dihydropteroate (R03067, EC 2.5.1.15). Catalysed by dihydropteroate synthase: folP.
Dihydropteroate <=> Dihydrofolate. ATP + Dihydropteroate + L-Glutamate <=> ADP + Orthophosphate + Dihydrofolate (R02237, EC 6.3.2.12, 6.3.2.17). Catalysed by dihydrofolate synthase / folylpolyglutamate synthase: B9N43_07565.
S-Methyl-5-thio-D-ribose 1-phosphate <=> S-Methyl-5-thio-D-ribulose 1-phosphate (R04420, EC 5.3.1.23). Catalysed by methylthioribose-1-phosphate isomerase: mtnA (B9N43_00875).
Uroporphyrinogen III <=> Precorrin 2. 2 S-Adenosyl-L-methionine + Uroporphyrinogen III <=> 2 S-Adenosyl-L-homocysteine + Precorrin 2 (R03194, EC 2.1.1.107). Catalysed by uroporphyrin-III C-methyltransferase / precorrin-2 dehydrogenase / sirohydrochlorin ferrochelatase: cobA (B9N43_06110).
Precorrin 2 <=> Sirohydrochlorin. Precorrin 2 + NAD+ <=> Sirohydrochlorin + NADH + H+ (R03947, EC 1.3.1.76). Catalysed by uroporphyrin-III C-methyltransferase / precorrin-2 dehydrogenase / sirohydrochlorin ferrochelatase: cobA.
2-(Formamido)-N1-(5'-phosphoribosyl)acetamidine <=> Aminoimidazole ribotide. ATP + 2-(Formamido)-N1-(5'-phosphoribosyl)acetamidine <=> ADP + Orthophosphate + Aminoimidazole ribotide (R04208, EC 6.3.3.1). Catalysed by phosphoribosylformylglycinamidine cyclo-ligase: B9N43_16670.
5-Carboxyamino-1-(5-phospho-D-ribosyl)imidazole <=> 1-(5-Phospho-D-ribosyl)-5-amino-4-imidazolecarboxylate (R07405, EC 5.4.99.18). Catalysed by 5-(carboxyamino)imidazole ribonucleotide mutase: purE (B9N43_00435).
Geranylgeranyl diphosphate <=> Prephytoene diphosphate. 2 Geranylgeranyl diphosphate <=> Diphosphate + Prephytoene diphosphate (R02065, EC 2.5.1.32). Catalysed by 15-cis-phytoene synthase: hpnD (B9N43_06965).
Prephytoene diphosphate <=> 15-cis-Phytoene. Prephytoene diphosphate <=> Diphosphate + 15-cis-Phytoene (R04218, EC 2.5.1.32). Catalysed by 15-cis-phytoene synthase: hpnD.
Pyruvate <=> (S)-2-Acetolactate. (S)-2-Acetolactate + CO2 <=> 2 Pyruvate (R00226, EC 2.2.1.6). Catalysed by acetolactate synthase I/II/III large subunit: ilvB (B9N43_01785).
2-Oxobutanoate <=> (S)-2-Aceto-2-hydroxybutanoate. Pyruvate + 2-Oxobutanoate <=> (S)-2-Aceto-2-hydroxybutanoate + CO2 (R08648, EC 2.2.1.6). Catalysed by acetolactate synthase I/II/III large subunit: ilvB.
Phosphoenolpyruvate <=> Pyruvate. ATP + Pyruvate <=> ADP + Phosphoenolpyruvate (R00200, EC 2.7.1.40). Catalysed by pyruvate kinase: pyk (B9N43_15435).
5-Oxopentanoate <=> Glutarate. 5-Oxopentanoate + NAD+ + H2O <=> Glutarate + NADH + H+ (R02401, EC 1.2.1.20). Catalysed by succinate-semialdehyde dehydrogenase / glutarate-semialdehyde dehydrogenase: gabD (B9N43_10690).
Glycine <=> L-Serine. 5,10-Methylenetetrahydrofolate + Glycine + H2O <=> Tetrahydrofolate + L-Serine (R00945, EC 2.1.2.1). Catalysed by glycine hydroxymethyltransferase: glyA (B9N43_09610), glyA (B9N43_10330), glyA (B9N43_14530).
L-Serine <=> Hydroxypyruvate. L-Serine + Glyoxylate <=> Hydroxypyruvate + Glycine (R00588, EC 2.6.1.45). Catalysed by alanine-glyoxylate transaminase / serine-glyoxylate transaminase / serine-pyruvate transaminase: B9N43_12080.
(S)-4-Amino-5-oxopentanoate <=> 5-Aminolevulinate. 5-Aminolevulinate <=> (S)-4-Amino-5-oxopentanoate (R02272, EC 5.4.3.8). Catalysed by glutamate-1-semialdehyde 2,1-aminomutase: hemL (B9N43_11305).
Coproporphyrinogen III <=> Protoporphyrinogen IX. Coproporphyrinogen III + 2 S-Adenosyl-L-methionine <=> Protoporphyrinogen IX + 2 CO2 + 2 L-Methionine + 2 5'-Deoxyadenosine (R06895, EC 1.3.98.3). Catalysed by oxygen-independent coproporphyrinogen III oxidase: hemN (B9N43_07490).
Glyoxylate + L-Glutamate <=> 2-Oxoglutarate + Glycine. Glycine + 2-Oxoglutarate <=> Glyoxylate + L-Glutamate (R00372, EC 2.6.1.44). Catalysed by alanine-glyoxylate transaminase / serine-glyoxylate transaminase / serine-pyruvate transaminase: B9N43_12080.
Glyoxylate <=> Glycine. L-Alanine + Glyoxylate <=> Pyruvate + Glycine (R00369, EC 2.6.1.44). Catalysed by alanine-glyoxylate transaminase / serine-glyoxylate transaminase / serine-pyruvate transaminase: B9N43_12080.
GTP <=> 2,5-Diamino-6-(5-phospho-D-ribosylamino)pyrimidin-4(3H)-one. GTP + 4 H2O <=> Formate + 2,5-Diamino-6-(5-phospho-D-ribosylamino)pyrimidin-4(3H)-one + 2 Orthophosphate (R00425, EC 3.5.4.25). Catalysed by 3,4-dihydroxy 2-butanone 4-phosphate synthase / GTP cyclohydrolase II: ribB (B9N43_12010).
2,5-Diamino-6-(5-phospho-D-ribosylamino)pyrimidin-4(3H)-one <=> 5-Amino-6-(5'-phosphoribosylamino)uracil. 2,5-Diamino-6-(5-phospho-D-ribosylamino)pyrimidin-4(3H)-one + H2O <=> 5-Amino-6-(5'-phosphoribosylamino)uracil + Ammonia (R03459, EC 3.5.4.26). Catalysed by diaminohydroxyphosphoribosylaminopyrimidine deaminase / 5-amino-6-(5-phosphoribosylamino)uracil reductase: ribD (B9N43_14540).
5-Amino-6-(5'-phosphoribosylamino)uracil <=> 5-Amino-6-(5'-phospho-D-ribitylamino)uracil. 5-Amino-6-(5'-phospho-D-ribitylamino)uracil + NADP+ <=> 5-Amino-6-(5'-phosphoribosylamino)uracil + NADPH + H+ (R03458, EC 1.1.1.193). Catalysed by diaminohydroxyphosphoribosylaminopyrimidine deaminase / 5-amino-6-(5-phosphoribosylamino)uracil reductase: ribD.
D-Ribulose 5-phosphate <=> L-3,4-Dihydroxybutan-2-one 4-phosphate. D-Ribulose 5-phosphate <=> L-3,4-Dihydroxybutan-2-one 4-phosphate + Formate (R07281, EC 4.1.99.12). Catalysed by 3,4-dihydroxy 2-butanone 4-phosphate synthase / GTP cyclohydrolase II: ribB.
Aminoimidazole ribotide <=> 4-Amino-2-methyl-5-(phosphooxymethyl)pyrimidine. Aminoimidazole ribotide + S-Adenosyl-L-methionine <=> 4-Amino-2-methyl-5-(phosphooxymethyl)pyrimidine + 5'-Deoxyadenosine + L-Methionine + Formate + CO (R03472, EC 4.1.99.17). Catalysed by phosphomethylpyrimidine synthase: B9N43_09930.
Thiamin monophosphate <=> Thiamin diphosphate. ATP + Thiamin monophosphate <=> ADP + Thiamin diphosphate (R00617, EC 2.7.4.16). Catalysed by thiamine-monophosphate kinase: thiL (B9N43_12025).
4-Phospho-L-aspartate <=> L-Aspartate 4-semialdehyde. L-Aspartate 4-semialdehyde + Orthophosphate + NADP+ <=> 4-Phospho-L-aspartate + NADPH + H+ (R02291, EC 1.2.1.11). Catalysed by aspartate-semialdehyde dehydrogenase: asd (B9N43_07605).
meso-2,6-Diaminoheptanedioate <=> L-Lysine. meso-2,6-Diaminoheptanedioate <=> L-Lysine + CO2 (R00451, EC 4.1.1.20). Catalysed by diaminopimelate decarboxylase: lysA (B9N43_00780).
2,3,4,5-Tetrahydrodipicolinate <=> N-Succinyl-2-L-amino-6-oxoheptanedioate. Succinyl-CoA + 2,3,4,5-Tetrahydrodipicolinate + H2O <=> CoA + N-Succinyl-2-L-amino-6-oxoheptanedioate (R04365, EC 2.3.1.117). Catalysed by 2,3,4,5-tetrahydropyridine-2,6-dicarboxylate N-succinyltransferase: dapD (B9N43_02390).
Cob(II)yrinate a,c diamide <=> Adenosyl cobyrinate a,c diamide. 2 ATP + 2 Cob(II)yrinate a,c diamide + [Reduced NADPH---hemoprotein reductase] <=> 2 Triphosphate + 2 Adenosyl cobyrinate a,c diamide + [Oxidized NADPH---hemoprotein reductase] (R12184, EC 2.5.1.17). Catalysed by cob(I)alamin adenosyltransferase: cobO (B9N43_10430), cobO (B9N43_11100).
Dimethylbenzimidazole <=> N1-(5-Phospho-alpha-D-ribosyl)-5,6-dimethylbenzimidazole. Nicotinate D-ribonucleotide + Dimethylbenzimidazole <=> Nicotinate + N1-(5-Phospho-alpha-D-ribosyl)-5,6-dimethylbenzimidazole + H+ (R04148, EC 2.4.2.21). Catalysed by nicotinate-nucleotide--dimethylbenzimidazole phosphoribosyltransferase: cobT (B9N43_10275), cobT (B9N43_16605).
N1-(5-Phospho-alpha-D-ribosyl)-5,6-dimethylbenzimidazole <=> alpha-Ribazole. N1-(5-Phospho-alpha-D-ribosyl)-5,6-dimethylbenzimidazole + H2O <=> alpha-Ribazole + Orthophosphate (R04594, EC 3.1.3.73). Catalysed by alpha-ribazole phosphatase: cobC (B9N43_14120).
5-Carboxy-2-pentenoyl-CoA <=> (3S)-3-Hydroxyadipyl-CoA. 5-Carboxy-2-pentenoyl-CoA + H2O <=> (3S)-3-Hydroxyadipyl-CoA (R06942, EC 4.2.1.17). Catalysed by enoyl-CoA hydratase: B9N43_01090, B9N43_08480; 3-hydroxyacyl-CoA dehydrogenase / enoyl-CoA hydratase / 3-hydroxybutyryl-CoA epimerase: B9N43_04725.
(3S)-3-Hydroxyadipyl-CoA <=> 3-Oxoadipyl-CoA. (3S)-3-Hydroxyadipyl-CoA + NAD+ <=> 3-Oxoadipyl-CoA + NADH + H+ (R06941, EC 1.1.1.35). Catalysed by 3-hydroxyacyl-CoA dehydrogenase / enoyl-CoA hydratase / 3-hydroxybutyryl-CoA epimerase: B9N43_04725.
Quinolinate <=> Nicotinate D-ribonucleotide. Nicotinate D-ribonucleotide + Diphosphate + CO2 <=> Quinolinate + 5-Phospho-alpha-D-ribose 1-diphosphate (R03348, EC 2.4.2.19). Catalysed by nicotinate-nucleotide pyrophosphorylase (carboxylating): B9N43_04210.
3-Methylbutanoyl-CoA <=> 3-Methylcrotonyl-CoA. 3-Methylbutanoyl-CoA + FAD <=> 3-Methylcrotonyl-CoA + FADH2 (R04095, EC 1.3.8.7). Catalysed by acyl-CoA dehydrogenase: B9N43_01085.
D-Mannose 6-phosphate <=> D-Mannose 1-phosphate (R01818, EC 5.4.2.8). Catalysed by phosphomannomutase / phosphoglucomutase: B9N43_08355.
5,10-Methylenetetrahydromethanopterin <=> 5-Methyl-5,6,7,8-tetrahydromethanopterin. 5,10-Methylenetetrahydromethanopterin + Reduced coenzyme F420 <=> 5-Methyl-5,6,7,8-tetrahydromethanopterin + Coenzyme F420 (R04464, EC 1.5.98.2). Catalysed by 5,10-methylenetetrahydromethanopterin reductase: B9N43_02520.
Sirohydrochlorin <=> Siroheme. Siroheme + 2 H+ <=> Fe2+ + Sirohydrochlorin (R02864, EC 4.99.1.4). Catalysed by uroporphyrin-III C-methyltransferase / precorrin-2 dehydrogenase / sirohydrochlorin ferrochelatase: cobA.
N-Acetyl-L-glutamate <=> N-Acetyl-L-glutamate 5-phosphate. ATP + N-Acetyl-L-glutamate <=> ADP + N-Acetyl-L-glutamate 5-phosphate (R02649, EC 2.7.2.8). Catalysed by acetylglutamate kinase: argB (B9N43_14860).
3-Methyl-2-oxobutanoic acid <=> 2-Dehydropantoate. 5,10-Methylenetetrahydrofolate + 3-Methyl-2-oxobutanoic acid + H2O <=> Tetrahydrofolate + 2-Dehydropantoate (R01226, EC 2.1.2.11). Catalysed by 3-methyl-2-oxobutanoate hydroxymethyltransferase: panB (B9N43_07415).
Pantetheine 4'-phosphate <=> Dephospho-CoA. ATP + Pantetheine 4'-phosphate <=> Diphosphate + Dephospho-CoA (R03035, EC 2.7.7.3). Catalysed by pantetheine-phosphate adenylyltransferase: B9N43_12680.
7,8-Dihydroneopterin 3'-triphosphate <=> 6-Carboxy-5,6,7,8-tetrahydropterin. 7,8-Dihydroneopterin 3'-triphosphate + H2O <=> 6-Carboxy-5,6,7,8-tetrahydropterin + Acetaldehyde + Triphosphate (R09959, EC 4.1.2.50). Catalysed by 6-pyruvoyltetrahydropterin/6-carboxytetrahydropterin synthase: queD (B9N43_05655).
7-Carboxy-7-carbaguanine <=> 7-Cyano-7-carbaguanine. 2 ATP + Ammonia + 7-Carboxy-7-carbaguanine <=> 2 AMP + 2 Diphosphate + 7-Cyano-7-carbaguanine (R09978, EC 6.3.4.20). Catalysed by 7-cyano-7-deazaguanine synthase: queC (B9N43_14910).
2-Dehydro-3-deoxy-D-arabino-heptonate 7-phosphate <=> 3-Dehydroquinate. 2-Dehydro-3-deoxy-D-arabino-heptonate 7-phosphate <=> 3-Dehydroquinate + Orthophosphate (R03083, EC 4.2.3.4). Catalysed by 3-dehydroquinate synthase: B9N43_00830.
3-Dehydroquinate <=> 3-Dehydroshikimate. 3-Dehydroquinate <=> 3-Dehydroshikimate + H2O (R03084, EC 4.2.1.10). Catalysed by 3-dehydroquinate dehydratase II: aroQ (B9N43_13010).

Name of this pathway: Metabolic pathways - Denitratisoma sp. DHT3
KEGG pathway deni01100
